One subsystem of BY (cumbof/muODE), a genome-scale metabolic model of an organism or community that the file does not name: 4 reactions and 3 genes.

1. L-Glutamate:ammonia ligase (ADP-forming), EC 6.3.1.2
   ATP + L-Glutamate + NH3 => Phosphate + H+ + ADP + L-Glutamine  (cytosol)
   Genes: CM170637_1_2551 or CM170637_1_3524
   KEGG R00253; MetaNetX MNXR100024

2. L-Aspartate ammonia-lyase, EC 3.5.1.38, 3.5.1.1
   L-Aspartate => NH3 + Fumarate  (cytosol)
   Genes: CM170637_1_3322
   KEGG R00490; MetaNetX MNXR96099

3. glutamine synthetase, putative, EC 6.3.1.2
   ATP + NH3 + Undecaprenyl-diphospho-N-acetylmuramoyl-(N-acetylglucosamine)-L-alanyl-D-glutamyl-L-lysyl-D-alanyl-D-alanine => Phosphate + H+ + ADP + Undecaprenyl-diphospho-N-acetylmuramoyl-(N-acetylglucosamine)-L-alanyl-D-glutaminyl-L-lysyl-D-alanyl-D-alanine  (cytosol)
   Genes: CM170637_1_2551 or CM170637_1_3524

4. glutamine synthetase, putative, EC 6.3.1.2
   ATP + NH3 + Undecaprenyl-diphospho-N-acetylmuramoyl--N-acetylglucosamine-L-ala-D-glu-meso-2-6-diaminopimeloyl-D-ala-D-ala => Phosphate + H+ + ADP + Undecaprenyl-diphospho-N-acetylmuramoyl-(N-acetylglucosamine)-L-alanyl-D-glutaminyl-meso-2,6-diaminopimeloyl-D-alanyl-D-alanine  (cytosol)
   Genes: CM170637_1_2551 or CM170637_1_3524

Subsystem: L-aspartate degradation III (anaerobic)